Reactions with no subsystem in Saccharomyces cerevisiae S288C (part 49 of 154)
Subsystem of pcYeast (hongzhonglu/Unified_Yeast_GEMs_Database), a genome-scale metabolic model of Saccharomyces cerevisiae S288C. It holds 16594 reactions and 677 genes.

7729. tRNA_Met1_CAT1_AUG1_m1G_9
   S-adenosyl-L-methionine + tRNA Met1 CAT1 AUG1 transcript => H+ + S-adenosyl-L-homocysteine + tRNA Met1 CAT1 AUG1 transcript m1G 9  (nucleus)

7730. tRNA_Met1_CAT1_AUG1_D_16
   H+ + NADPH + tRNA Met1 CAT1 AUG1 transcript m1G 9 => NADP(+) + tRNA Met1 CAT1 AUG1 transcript m1G 9 D 16  (nucleus)

7731. tRNA_Met1_CAT1_AUG1_m22G_26
   2 S-adenosyl-L-methionine + tRNA Met1 CAT1 AUG1 transcript m1G 9 D 16 => 2 H+ + 2 S-adenosyl-L-homocysteine + tRNA Met1 CAT1 AUG1 transcript m1G 9 D 16 m22G 26  (nucleus)

7732. tRNA_Met1_CAT1_AUG1_m7G_46
   S-adenosyl-L-methionine + tRNA Met1 CAT1 AUG1 transcript m1G 9 D 16 m22G 26 => S-adenosyl-L-homocysteine + tRNA Met1 CAT1 AUG1 transcript m1G 9 D 16 m22G 26 m7G 46  (nucleus)

7733. tRNA_Met1_CAT1_AUG1_D_47
   H+ + NADPH + tRNA Met1 CAT1 AUG1 transcript m1G 9 D 16 m22G 26 m7G 46 => NADP(+) + tRNA Met1 CAT1 AUG1 transcript m1G 9 D 16 m22G 26 m7G 46 D 47  (nucleus)

7734. tRNA_Met1_CAT1_AUG1_m5C_48
   S-adenosyl-L-methionine + tRNA Met1 CAT1 AUG1 transcript m1G 9 D 16 m22G 26 m7G 46 D 47 => H+ + S-adenosyl-L-homocysteine + tRNA Met1 CAT1 AUG1 transcript m1G 9 D 16 m22G 26 m7G 46 D 47 m5C 48  (nucleus)

7735. tRNA_Met1_CAT1_AUG1_m1A_58
   2 S-adenosyl-L-methionine + tRNA Met1 CAT1 AUG1 transcript m1G 9 D 16 m22G 26 m7G 46 D 47 m5C 48 => 2 H+ + 2 S-adenosyl-L-homocysteine + tRNA Met1 CAT1 AUG1 transcript m1G 9 D 16 m22G 26 m7G 46 D 47 m5C 48 m1A 58  (nucleus)

7736. tRNA_Met2_CAT_AUG transcription (tRNA_Met2_CAT_AUG_transcription)
   15 ATP + 22 CTP + 10 UTP + 25 GTP => 72 diphosphate + tRNA Met2 CAT AUG transcript  (nucleus)

7737. tRNA_Met2_CAT_AUG_D_16
   H+ + NADPH + tRNA Met2 CAT AUG transcript => NADP(+) + tRNA Met2 CAT AUG transcript D 16  (nucleus)

7738. tRNA_Met2_CAT_AUG_m22G_26
   2 S-adenosyl-L-methionine + tRNA Met2 CAT AUG transcript D 16 => 2 H+ + 2 S-adenosyl-L-homocysteine + tRNA Met2 CAT AUG transcript D 16 m22G 26  (nucleus)

7739. tRNA_Met2_CAT_AUG_Y_27
   tRNA Met2 CAT AUG transcript D 16 m22G 26 => tRNA Met2 CAT AUG transcript D 16 m22G 26 Y 27  (nucleus)

7740. tRNA_Met2_CAT_AUG_Y_39
   tRNA Met2 CAT AUG transcript D 16 m22G 26 Y 27 => tRNA Met2 CAT AUG transcript D 16 m22G 26 Y 27 Y 39  (nucleus)

7741. tRNA_Met2_CAT_AUG_m7G_46
   S-adenosyl-L-methionine + tRNA Met2 CAT AUG transcript D 16 m22G 26 Y 27 Y 39 => S-adenosyl-L-homocysteine + tRNA Met2 CAT AUG transcript D 16 m22G 26 Y 27 Y 39 m7G 46  (nucleus)

7742. tRNA_Met2_CAT_AUG_D_47
   H+ + NADPH + tRNA Met2 CAT AUG transcript D 16 m22G 26 Y 27 Y 39 m7G 46 => NADP(+) + tRNA Met2 CAT AUG transcript D 16 m22G 26 Y 27 Y 39 m7G 46 D 47  (nucleus)

7743. tRNA_Met2_CAT_AUG_m5C_48
   S-adenosyl-L-methionine + tRNA Met2 CAT AUG transcript D 16 m22G 26 Y 27 Y 39 m7G 46 D 47 => H+ + S-adenosyl-L-homocysteine + tRNA Met2 CAT AUG transcript D 16 m22G 26 Y 27 Y 39 m7G 46 D 47 m5C 48  (nucleus)

7744. tRNA_Met2_CAT_AUG_Y_55
   tRNA Met2 CAT AUG transcript D 16 m22G 26 Y 27 Y 39 m7G 46 D 47 m5C 48 => tRNA Met2 CAT AUG transcript D 16 m22G 26 Y 27 Y 39 m7G 46 D 47 m5C 48 Y 55  (nucleus)

7745. tRNA_Met2_CAT_AUG_m1A_58
   2 S-adenosyl-L-methionine + tRNA Met2 CAT AUG transcript D 16 m22G 26 Y 27 Y 39 m7G 46 D 47 m5C 48 Y 55 => 2 H+ + 2 S-adenosyl-L-homocysteine + tRNA Met2 CAT AUG transcript D 16 m22G 26 Y 27 Y 39 m7G 46 D 47 m5C 48 Y 55 m1A 58  (nucleus)

7746. tRNA_Phe_GAA_UUU transcription (tRNA_Phe_GAA_UUU_transcription)
   25 ATP + 19 CTP + 21 UTP + 27 GTP => 92 diphosphate + tRNA Phe GAA UUU transcript  (nucleus)

7747. tRNA_Phe_GAA_UUU_D_16
   H+ + NADPH + tRNA Phe GAA UUU transcript => NADP(+) + tRNA Phe GAA UUU transcript D 16  (nucleus)

7748. tRNA_Phe_GAA_UUU_D_17
   H+ + NADPH + tRNA Phe GAA UUU transcript D 16 => NADP(+) + tRNA Phe GAA UUU transcript D 16 D 17  (nucleus)

7749. tRNA_Phe_GAA_UUU_m22G_26
   2 S-adenosyl-L-methionine + tRNA Phe GAA UUU transcript D 16 D 17 => 2 H+ + 2 S-adenosyl-L-homocysteine + tRNA Phe GAA UUU transcript D 16 D 17 m22G 26  (nucleus)

7750. tRNA_Phe_GAA_UUU_Y_39
   tRNA Phe GAA UUU transcript D 16 D 17 m22G 26 => tRNA Phe GAA UUU transcript D 16 D 17 m22G 26 Y 39  (nucleus)

7751. tRNA_Phe_GAA_UUU_m5C_40
   S-adenosyl-L-methionine + tRNA Phe GAA UUU transcript D 16 D 17 m22G 26 Y 39 => H+ + S-adenosyl-L-homocysteine + tRNA Phe GAA UUU transcript D 16 D 17 m22G 26 Y 39 m5C 40  (nucleus)

7752. tRNA_Phe_GAA_UUU_m7G_46
   S-adenosyl-L-methionine + tRNA Phe GAA UUU transcript D 16 D 17 m22G 26 Y 39 m5C 40 => S-adenosyl-L-homocysteine + tRNA Phe GAA UUU transcript D 16 D 17 m22G 26 Y 39 m5C 40 m7G 46  (nucleus)

7753. tRNA_Phe_GAA_UUU_m5C_49
   S-adenosyl-L-methionine + tRNA Phe GAA UUU transcript D 16 D 17 m22G 26 Y 39 m5C 40 m7G 46 => H+ + S-adenosyl-L-homocysteine + tRNA Phe GAA UUU transcript D 16 D 17 m22G 26 Y 39 m5C 40 m7G 46 m5C 49  (nucleus)

7754. tRNA_Phe_GAA_UUU_Y_55
   tRNA Phe GAA UUU transcript D 16 D 17 m22G 26 Y 39 m5C 40 m7G 46 m5C 49 => tRNA Phe GAA UUU transcript D 16 D 17 m22G 26 Y 39 m5C 40 m7G 46 m5C 49 Y 55  (nucleus)

7755. tRNA_Phe_GAA_UUU_m1A_58
   2 S-adenosyl-L-methionine + tRNA Phe GAA UUU transcript D 16 D 17 m22G 26 Y 39 m5C 40 m7G 46 m5C 49 Y 55 => 2 H+ + 2 S-adenosyl-L-homocysteine + tRNA Phe GAA UUU transcript D 16 D 17 m22G 26 Y 39 m5C 40 m7G 46 m5C 49 Y 55 m1A 58  (nucleus)

7756. tRNA_Phe_GAA_UUC transcription (tRNA_Phe_GAA_UUC_transcription)
   25 ATP + 19 CTP + 21 UTP + 27 GTP => 92 diphosphate + tRNA Phe GAA UUC transcript  (nucleus)

7757. tRNA_Phe_GAA_UUC_D_16
   H+ + NADPH + tRNA Phe GAA UUC transcript => NADP(+) + tRNA Phe GAA UUC transcript D 16  (nucleus)

7758. tRNA_Phe_GAA_UUC_D_17
   H+ + NADPH + tRNA Phe GAA UUC transcript D 16 => NADP(+) + tRNA Phe GAA UUC transcript D 16 D 17  (nucleus)

7759. tRNA_Phe_GAA_UUC_m22G_26
   2 S-adenosyl-L-methionine + tRNA Phe GAA UUC transcript D 16 D 17 => 2 H+ + 2 S-adenosyl-L-homocysteine + tRNA Phe GAA UUC transcript D 16 D 17 m22G 26  (nucleus)

7760. tRNA_Phe_GAA_UUC_Y_39
   tRNA Phe GAA UUC transcript D 16 D 17 m22G 26 => tRNA Phe GAA UUC transcript D 16 D 17 m22G 26 Y 39  (nucleus)

7761. tRNA_Phe_GAA_UUC_m5C_40
   S-adenosyl-L-methionine + tRNA Phe GAA UUC transcript D 16 D 17 m22G 26 Y 39 => H+ + S-adenosyl-L-homocysteine + tRNA Phe GAA UUC transcript D 16 D 17 m22G 26 Y 39 m5C 40  (nucleus)

7762. tRNA_Phe_GAA_UUC_m7G_46
   S-adenosyl-L-methionine + tRNA Phe GAA UUC transcript D 16 D 17 m22G 26 Y 39 m5C 40 => S-adenosyl-L-homocysteine + tRNA Phe GAA UUC transcript D 16 D 17 m22G 26 Y 39 m5C 40 m7G 46  (nucleus)

7763. tRNA_Phe_GAA_UUC_m5C_49
   S-adenosyl-L-methionine + tRNA Phe GAA UUC transcript D 16 D 17 m22G 26 Y 39 m5C 40 m7G 46 => H+ + S-adenosyl-L-homocysteine + tRNA Phe GAA UUC transcript D 16 D 17 m22G 26 Y 39 m5C 40 m7G 46 m5C 49  (nucleus)

7764. tRNA_Phe_GAA_UUC_Y_55
   tRNA Phe GAA UUC transcript D 16 D 17 m22G 26 Y 39 m5C 40 m7G 46 m5C 49 => tRNA Phe GAA UUC transcript D 16 D 17 m22G 26 Y 39 m5C 40 m7G 46 m5C 49 Y 55  (nucleus)

7765. tRNA_Phe_GAA_UUC_m1A_58
   2 S-adenosyl-L-methionine + tRNA Phe GAA UUC transcript D 16 D 17 m22G 26 Y 39 m5C 40 m7G 46 m5C 49 Y 55 => 2 H+ + 2 S-adenosyl-L-homocysteine + tRNA Phe GAA UUC transcript D 16 D 17 m22G 26 Y 39 m5C 40 m7G 46 m5C 49 Y 55 m1A 58  (nucleus)

7766. tRNA_Pro_AGG_CCU transcription (tRNA_Pro_AGG_CCU_transcription)
   7 ATP + 19 CTP + 17 UTP + 29 GTP => 72 diphosphate + tRNA Pro AGG CCU transcript  (nucleus)

7767. tRNA_Pro_AGG_CCU_m1G_9
   S-adenosyl-L-methionine + tRNA Pro AGG CCU transcript => H+ + S-adenosyl-L-homocysteine + tRNA Pro AGG CCU transcript m1G 9  (nucleus)

7768. tRNA_Pro_AGG_CCU_Y_13
   tRNA Pro AGG CCU transcript m1G 9 => tRNA Pro AGG CCU transcript m1G 9 Y 13  (nucleus)

7769. tRNA_Pro_AGG_CCU_D_16
   H+ + NADPH + tRNA Pro AGG CCU transcript m1G 9 Y 13 => NADP(+) + tRNA Pro AGG CCU transcript m1G 9 Y 13 D 16  (nucleus)

7770. tRNA_Pro_AGG_CCU_D_20
   H+ + NADPH + tRNA Pro AGG CCU transcript m1G 9 Y 13 D 16 => NADP(+) + tRNA Pro AGG CCU transcript m1G 9 Y 13 D 16 D 20  (nucleus)

7771. tRNA_Pro_AGG_CCU_Y_38
   tRNA Pro AGG CCU transcript m1G 9 Y 13 D 16 D 20 => tRNA Pro AGG CCU transcript m1G 9 Y 13 D 16 D 20 Y 38  (nucleus)

7772. tRNA_Pro_AGG_CCU_m7G_46
   S-adenosyl-L-methionine + tRNA Pro AGG CCU transcript m1G 9 Y 13 D 16 D 20 Y 38 => S-adenosyl-L-homocysteine + tRNA Pro AGG CCU transcript m1G 9 Y 13 D 16 D 20 Y 38 m7G 46  (nucleus)

7773. tRNA_Pro_AGG_CCU_Y_55
   tRNA Pro AGG CCU transcript m1G 9 Y 13 D 16 D 20 Y 38 m7G 46 => tRNA Pro AGG CCU transcript m1G 9 Y 13 D 16 D 20 Y 38 m7G 46 Y 55  (nucleus)

7774. tRNA_Pro_AGG_CCU_m1A_58
   2 S-adenosyl-L-methionine + tRNA Pro AGG CCU transcript m1G 9 Y 13 D 16 D 20 Y 38 m7G 46 Y 55 => 2 H+ + 2 S-adenosyl-L-homocysteine + tRNA Pro AGG CCU transcript m1G 9 Y 13 D 16 D 20 Y 38 m7G 46 Y 55 m1A 58  (nucleus)

7775. tRNA_Pro_AGG_CCC transcription (tRNA_Pro_AGG_CCC_transcription)
   7 ATP + 19 CTP + 17 UTP + 29 GTP => 72 diphosphate + tRNA Pro AGG CCC transcript  (nucleus)

7776. tRNA_Pro_AGG_CCC_m1G_9
   S-adenosyl-L-methionine + tRNA Pro AGG CCC transcript => H+ + S-adenosyl-L-homocysteine + tRNA Pro AGG CCC transcript m1G 9  (nucleus)

7777. tRNA_Pro_AGG_CCC_Y_13
   tRNA Pro AGG CCC transcript m1G 9 => tRNA Pro AGG CCC transcript m1G 9 Y 13  (nucleus)

7778. tRNA_Pro_AGG_CCC_D_16
   H+ + NADPH + tRNA Pro AGG CCC transcript m1G 9 Y 13 => NADP(+) + tRNA Pro AGG CCC transcript m1G 9 Y 13 D 16  (nucleus)

7779. tRNA_Pro_AGG_CCC_D_20
   H+ + NADPH + tRNA Pro AGG CCC transcript m1G 9 Y 13 D 16 => NADP(+) + tRNA Pro AGG CCC transcript m1G 9 Y 13 D 16 D 20  (nucleus)

7780. tRNA_Pro_AGG_CCC_Y_38
   tRNA Pro AGG CCC transcript m1G 9 Y 13 D 16 D 20 => tRNA Pro AGG CCC transcript m1G 9 Y 13 D 16 D 20 Y 38  (nucleus)

7781. tRNA_Pro_AGG_CCC_m7G_46
   S-adenosyl-L-methionine + tRNA Pro AGG CCC transcript m1G 9 Y 13 D 16 D 20 Y 38 => S-adenosyl-L-homocysteine + tRNA Pro AGG CCC transcript m1G 9 Y 13 D 16 D 20 Y 38 m7G 46  (nucleus)

7782. tRNA_Pro_AGG_CCC_Y_55
   tRNA Pro AGG CCC transcript m1G 9 Y 13 D 16 D 20 Y 38 m7G 46 => tRNA Pro AGG CCC transcript m1G 9 Y 13 D 16 D 20 Y 38 m7G 46 Y 55  (nucleus)

7783. tRNA_Pro_AGG_CCC_m1A_58
   2 S-adenosyl-L-methionine + tRNA Pro AGG CCC transcript m1G 9 Y 13 D 16 D 20 Y 38 m7G 46 Y 55 => 2 H+ + 2 S-adenosyl-L-homocysteine + tRNA Pro AGG CCC transcript m1G 9 Y 13 D 16 D 20 Y 38 m7G 46 Y 55 m1A 58  (nucleus)

7784. tRNA_Pro_AGG_CCA transcription (tRNA_Pro_AGG_CCA_transcription)
   7 ATP + 19 CTP + 17 UTP + 29 GTP => 72 diphosphate + tRNA Pro AGG CCA transcript  (nucleus)

7785. tRNA_Pro_AGG_CCA_m1G_9
   S-adenosyl-L-methionine + tRNA Pro AGG CCA transcript => H+ + S-adenosyl-L-homocysteine + tRNA Pro AGG CCA transcript m1G 9  (nucleus)

7786. tRNA_Pro_AGG_CCA_Y_13
   tRNA Pro AGG CCA transcript m1G 9 => tRNA Pro AGG CCA transcript m1G 9 Y 13  (nucleus)

7787. tRNA_Pro_AGG_CCA_D_16
   H+ + NADPH + tRNA Pro AGG CCA transcript m1G 9 Y 13 => NADP(+) + tRNA Pro AGG CCA transcript m1G 9 Y 13 D 16  (nucleus)

7788. tRNA_Pro_AGG_CCA_D_20
   H+ + NADPH + tRNA Pro AGG CCA transcript m1G 9 Y 13 D 16 => NADP(+) + tRNA Pro AGG CCA transcript m1G 9 Y 13 D 16 D 20  (nucleus)

7789. tRNA_Pro_AGG_CCA_Y_38
   tRNA Pro AGG CCA transcript m1G 9 Y 13 D 16 D 20 => tRNA Pro AGG CCA transcript m1G 9 Y 13 D 16 D 20 Y 38  (nucleus)

7790. tRNA_Pro_AGG_CCA_m7G_46
   S-adenosyl-L-methionine + tRNA Pro AGG CCA transcript m1G 9 Y 13 D 16 D 20 Y 38 => S-adenosyl-L-homocysteine + tRNA Pro AGG CCA transcript m1G 9 Y 13 D 16 D 20 Y 38 m7G 46  (nucleus)

7791. tRNA_Pro_AGG_CCA_Y_55
   tRNA Pro AGG CCA transcript m1G 9 Y 13 D 16 D 20 Y 38 m7G 46 => tRNA Pro AGG CCA transcript m1G 9 Y 13 D 16 D 20 Y 38 m7G 46 Y 55  (nucleus)

7792. tRNA_Pro_AGG_CCA_m1A_58
   2 S-adenosyl-L-methionine + tRNA Pro AGG CCA transcript m1G 9 Y 13 D 16 D 20 Y 38 m7G 46 Y 55 => 2 H+ + 2 S-adenosyl-L-homocysteine + tRNA Pro AGG CCA transcript m1G 9 Y 13 D 16 D 20 Y 38 m7G 46 Y 55 m1A 58  (nucleus)

7793. tRNA_Pro_TGG_CCA transcription (tRNA_Pro_TGG_CCA_transcription)
   22 ATP + 26 CTP + 24 UTP + 31 GTP => 103 diphosphate + tRNA Pro TGG CCA transcript  (nucleus)

7794. tRNA_Pro_TGG_CCA_m1G_9
   S-adenosyl-L-methionine + tRNA Pro TGG CCA transcript => H+ + S-adenosyl-L-homocysteine + tRNA Pro TGG CCA transcript m1G 9  (nucleus)

7795. tRNA_Pro_TGG_CCA_Y_13
   tRNA Pro TGG CCA transcript m1G 9 => tRNA Pro TGG CCA transcript m1G 9 Y 13  (nucleus)

7796. tRNA_Pro_TGG_CCA_D_16
   H+ + NADPH + tRNA Pro TGG CCA transcript m1G 9 Y 13 => NADP(+) + tRNA Pro TGG CCA transcript m1G 9 Y 13 D 16  (nucleus)

7797. tRNA_Pro_TGG_CCA_D_20
   H+ + NADPH + tRNA Pro TGG CCA transcript m1G 9 Y 13 D 16 => NADP(+) + tRNA Pro TGG CCA transcript m1G 9 Y 13 D 16 D 20  (nucleus)

7798. tRNA_Pro_TGG_CCA_Y_38
   tRNA Pro TGG CCA transcript m1G 9 Y 13 D 16 D 20 => tRNA Pro TGG CCA transcript m1G 9 Y 13 D 16 D 20 Y 38  (nucleus)

7799. tRNA_Pro_TGG_CCA_m7G_46
   S-adenosyl-L-methionine + tRNA Pro TGG CCA transcript m1G 9 Y 13 D 16 D 20 Y 38 => S-adenosyl-L-homocysteine + tRNA Pro TGG CCA transcript m1G 9 Y 13 D 16 D 20 Y 38 m7G 46  (nucleus)

7800. tRNA_Pro_TGG_CCA_Y_55
   tRNA Pro TGG CCA transcript m1G 9 Y 13 D 16 D 20 Y 38 m7G 46 => tRNA Pro TGG CCA transcript m1G 9 Y 13 D 16 D 20 Y 38 m7G 46 Y 55  (nucleus)

7801. tRNA_Pro_TGG_CCA_m1A_58
   2 S-adenosyl-L-methionine + tRNA Pro TGG CCA transcript m1G 9 Y 13 D 16 D 20 Y 38 m7G 46 Y 55 => 2 H+ + 2 S-adenosyl-L-homocysteine + tRNA Pro TGG CCA transcript m1G 9 Y 13 D 16 D 20 Y 38 m7G 46 Y 55 m1A 58  (nucleus)

7802. tRNA_Pro_TGG_CCG transcription (tRNA_Pro_TGG_CCG_transcription)
   22 ATP + 26 CTP + 24 UTP + 31 GTP => 103 diphosphate + tRNA Pro TGG CCG transcript  (nucleus)

7803. tRNA_Pro_TGG_CCG_m1G_9
   S-adenosyl-L-methionine + tRNA Pro TGG CCG transcript => H+ + S-adenosyl-L-homocysteine + tRNA Pro TGG CCG transcript m1G 9  (nucleus)

7804. tRNA_Pro_TGG_CCG_Y_13
   tRNA Pro TGG CCG transcript m1G 9 => tRNA Pro TGG CCG transcript m1G 9 Y 13  (nucleus)

7805. tRNA_Pro_TGG_CCG_D_16
   H+ + NADPH + tRNA Pro TGG CCG transcript m1G 9 Y 13 => NADP(+) + tRNA Pro TGG CCG transcript m1G 9 Y 13 D 16  (nucleus)

7806. tRNA_Pro_TGG_CCG_D_20
   H+ + NADPH + tRNA Pro TGG CCG transcript m1G 9 Y 13 D 16 => NADP(+) + tRNA Pro TGG CCG transcript m1G 9 Y 13 D 16 D 20  (nucleus)

7807. tRNA_Pro_TGG_CCG_Y_38
   tRNA Pro TGG CCG transcript m1G 9 Y 13 D 16 D 20 => tRNA Pro TGG CCG transcript m1G 9 Y 13 D 16 D 20 Y 38  (nucleus)

7808. tRNA_Pro_TGG_CCG_m7G_46
   S-adenosyl-L-methionine + tRNA Pro TGG CCG transcript m1G 9 Y 13 D 16 D 20 Y 38 => S-adenosyl-L-homocysteine + tRNA Pro TGG CCG transcript m1G 9 Y 13 D 16 D 20 Y 38 m7G 46  (nucleus)

7809. tRNA_Pro_TGG_CCG_Y_55
   tRNA Pro TGG CCG transcript m1G 9 Y 13 D 16 D 20 Y 38 m7G 46 => tRNA Pro TGG CCG transcript m1G 9 Y 13 D 16 D 20 Y 38 m7G 46 Y 55  (nucleus)

7810. tRNA_Pro_TGG_CCG_m1A_58
   2 S-adenosyl-L-methionine + tRNA Pro TGG CCG transcript m1G 9 Y 13 D 16 D 20 Y 38 m7G 46 Y 55 => 2 H+ + 2 S-adenosyl-L-homocysteine + tRNA Pro TGG CCG transcript m1G 9 Y 13 D 16 D 20 Y 38 m7G 46 Y 55 m1A 58  (nucleus)

7811. tRNA_Pro_TGG_CCU transcription (tRNA_Pro_TGG_CCU_transcription)
   22 ATP + 26 CTP + 24 UTP + 31 GTP => 103 diphosphate + tRNA Pro TGG CCU transcript  (nucleus)

7812. tRNA_Pro_TGG_CCU_m1G_9
   S-adenosyl-L-methionine + tRNA Pro TGG CCU transcript => H+ + S-adenosyl-L-homocysteine + tRNA Pro TGG CCU transcript m1G 9  (nucleus)

7813. tRNA_Pro_TGG_CCU_Y_13
   tRNA Pro TGG CCU transcript m1G 9 => tRNA Pro TGG CCU transcript m1G 9 Y 13  (nucleus)

7814. tRNA_Pro_TGG_CCU_D_16
   H+ + NADPH + tRNA Pro TGG CCU transcript m1G 9 Y 13 => NADP(+) + tRNA Pro TGG CCU transcript m1G 9 Y 13 D 16  (nucleus)

7815. tRNA_Pro_TGG_CCU_D_20
   H+ + NADPH + tRNA Pro TGG CCU transcript m1G 9 Y 13 D 16 => NADP(+) + tRNA Pro TGG CCU transcript m1G 9 Y 13 D 16 D 20  (nucleus)

7816. tRNA_Pro_TGG_CCU_Y_38
   tRNA Pro TGG CCU transcript m1G 9 Y 13 D 16 D 20 => tRNA Pro TGG CCU transcript m1G 9 Y 13 D 16 D 20 Y 38  (nucleus)

7817. tRNA_Pro_TGG_CCU_m7G_46
   S-adenosyl-L-methionine + tRNA Pro TGG CCU transcript m1G 9 Y 13 D 16 D 20 Y 38 => S-adenosyl-L-homocysteine + tRNA Pro TGG CCU transcript m1G 9 Y 13 D 16 D 20 Y 38 m7G 46  (nucleus)

7818. tRNA_Pro_TGG_CCU_Y_55
   tRNA Pro TGG CCU transcript m1G 9 Y 13 D 16 D 20 Y 38 m7G 46 => tRNA Pro TGG CCU transcript m1G 9 Y 13 D 16 D 20 Y 38 m7G 46 Y 55  (nucleus)

7819. tRNA_Pro_TGG_CCU_m1A_58
   2 S-adenosyl-L-methionine + tRNA Pro TGG CCU transcript m1G 9 Y 13 D 16 D 20 Y 38 m7G 46 Y 55 => 2 H+ + 2 S-adenosyl-L-homocysteine + tRNA Pro TGG CCU transcript m1G 9 Y 13 D 16 D 20 Y 38 m7G 46 Y 55 m1A 58  (nucleus)

7820. tRNA_Pro_TGG_CCC transcription (tRNA_Pro_TGG_CCC_transcription)
   22 ATP + 26 CTP + 24 UTP + 31 GTP => 103 diphosphate + tRNA Pro TGG CCC transcript  (nucleus)

7821. tRNA_Pro_TGG_CCC_m1G_9
   S-adenosyl-L-methionine + tRNA Pro TGG CCC transcript => H+ + S-adenosyl-L-homocysteine + tRNA Pro TGG CCC transcript m1G 9  (nucleus)

7822. tRNA_Pro_TGG_CCC_Y_13
   tRNA Pro TGG CCC transcript m1G 9 => tRNA Pro TGG CCC transcript m1G 9 Y 13  (nucleus)

7823. tRNA_Pro_TGG_CCC_D_16
   H+ + NADPH + tRNA Pro TGG CCC transcript m1G 9 Y 13 => NADP(+) + tRNA Pro TGG CCC transcript m1G 9 Y 13 D 16  (nucleus)

7824. tRNA_Pro_TGG_CCC_D_20
   H+ + NADPH + tRNA Pro TGG CCC transcript m1G 9 Y 13 D 16 => NADP(+) + tRNA Pro TGG CCC transcript m1G 9 Y 13 D 16 D 20  (nucleus)

7825. tRNA_Pro_TGG_CCC_Y_38
   tRNA Pro TGG CCC transcript m1G 9 Y 13 D 16 D 20 => tRNA Pro TGG CCC transcript m1G 9 Y 13 D 16 D 20 Y 38  (nucleus)

7826. tRNA_Pro_TGG_CCC_m7G_46
   S-adenosyl-L-methionine + tRNA Pro TGG CCC transcript m1G 9 Y 13 D 16 D 20 Y 38 => S-adenosyl-L-homocysteine + tRNA Pro TGG CCC transcript m1G 9 Y 13 D 16 D 20 Y 38 m7G 46  (nucleus)

7827. tRNA_Pro_TGG_CCC_Y_55
   tRNA Pro TGG CCC transcript m1G 9 Y 13 D 16 D 20 Y 38 m7G 46 => tRNA Pro TGG CCC transcript m1G 9 Y 13 D 16 D 20 Y 38 m7G 46 Y 55  (nucleus)

7828. tRNA_Pro_TGG_CCC_m1A_58
   2 S-adenosyl-L-methionine + tRNA Pro TGG CCC transcript m1G 9 Y 13 D 16 D 20 Y 38 m7G 46 Y 55 => 2 H+ + 2 S-adenosyl-L-homocysteine + tRNA Pro TGG CCC transcript m1G 9 Y 13 D 16 D 20 Y 38 m7G 46 Y 55 m1A 58  (nucleus)

7829. tRNA_Ser_AGA_UCU transcription (tRNA_Ser_AGA_UCU_transcription)
   16 ATP + 17 CTP + 22 UTP + 27 GTP => 82 diphosphate + tRNA Ser AGA UCU transcript  (nucleus)

7830. tRNA_Ser_AGA_UCC transcription (tRNA_Ser_AGA_UCC_transcription)
   16 ATP + 17 CTP + 22 UTP + 27 GTP => 82 diphosphate + tRNA Ser AGA UCC transcript  (nucleus)

7831. tRNA_Ser_AGA_UCA transcription (tRNA_Ser_AGA_UCA_transcription)
   16 ATP + 17 CTP + 22 UTP + 27 GTP => 82 diphosphate + tRNA Ser AGA UCA transcript  (nucleus)

7832. tRNA_Ser_CGA_UCG transcription (tRNA_Ser_CGA_UCG_transcription)
   21 ATP + 23 CTP + 25 UTP + 32 GTP => 101 diphosphate + tRNA Ser CGA UCG transcript  (nucleus)

7833. tRNA_Ser_GCT_AGU transcription (tRNA_Ser_GCT_AGU_transcription)
   20 ATP + 24 CTP + 28 UTP + 29 GTP => 101 diphosphate + tRNA Ser GCT AGU transcript  (nucleus)

7834. tRNA_Ser_GCT_AGC transcription (tRNA_Ser_GCT_AGC_transcription)
   20 ATP + 24 CTP + 28 UTP + 29 GTP => 101 diphosphate + tRNA Ser GCT AGC transcript  (nucleus)

7835. tRNA_Ser_TGA_UCA transcription (tRNA_Ser_TGA_UCA_transcription)
   14 ATP + 20 CTP + 21 UTP + 27 GTP => 82 diphosphate + tRNA Ser TGA UCA transcript  (nucleus)

7836. tRNA_Ser_TGA_UCG transcription (tRNA_Ser_TGA_UCG_transcription)
   14 ATP + 20 CTP + 21 UTP + 27 GTP => 82 diphosphate + tRNA Ser TGA UCG transcript  (nucleus)

7837. tRNA_Thr_AGT_ACU transcription (tRNA_Thr_AGT_ACU_transcription)
   20 ATP + 15 CTP + 18 UTP + 20 GTP => 73 diphosphate + tRNA Thr AGT ACU transcript  (nucleus)

7838. tRNA_Thr_AGT_ACU_D_16
   H+ + NADPH + tRNA Thr AGT ACU transcript => NADP(+) + tRNA Thr AGT ACU transcript D 16  (nucleus)

7839. tRNA_Thr_AGT_ACU_D_17
   H+ + NADPH + tRNA Thr AGT ACU transcript D 16 => NADP(+) + tRNA Thr AGT ACU transcript D 16 D 17  (nucleus)

7840. tRNA_Thr_AGT_ACU_D_20
   H+ + NADPH + tRNA Thr AGT ACU transcript D 16 D 17 => NADP(+) + tRNA Thr AGT ACU transcript D 16 D 17 D 20  (nucleus)

7841. tRNA_Thr_AGT_ACU_m22G_26
   2 S-adenosyl-L-methionine + tRNA Thr AGT ACU transcript D 16 D 17 D 20 => 2 H+ + 2 S-adenosyl-L-homocysteine + tRNA Thr AGT ACU transcript D 16 D 17 D 20 m22G 26  (nucleus)

7842. tRNA_Thr_AGT_ACU_Y_39
   tRNA Thr AGT ACU transcript D 16 D 17 D 20 m22G 26 => tRNA Thr AGT ACU transcript D 16 D 17 D 20 m22G 26 Y 39  (nucleus)

7843. tRNA_Thr_AGT_ACU_D_47
   H+ + NADPH + tRNA Thr AGT ACU transcript D 16 D 17 D 20 m22G 26 Y 39 => NADP(+) + tRNA Thr AGT ACU transcript D 16 D 17 D 20 m22G 26 Y 39 D 47  (nucleus)

7844. tRNA_Thr_AGT_ACU_m5C_48
   S-adenosyl-L-methionine + tRNA Thr AGT ACU transcript D 16 D 17 D 20 m22G 26 Y 39 D 47 => H+ + S-adenosyl-L-homocysteine + tRNA Thr AGT ACU transcript D 16 D 17 D 20 m22G 26 Y 39 D 47 m5C 48  (nucleus)

7845. tRNA_Thr_AGT_ACU_Y_55
   tRNA Thr AGT ACU transcript D 16 D 17 D 20 m22G 26 Y 39 D 47 m5C 48 => tRNA Thr AGT ACU transcript D 16 D 17 D 20 m22G 26 Y 39 D 47 m5C 48 Y 55  (nucleus)

7846. tRNA_Thr_AGT_ACU_m1A_58
   2 S-adenosyl-L-methionine + tRNA Thr AGT ACU transcript D 16 D 17 D 20 m22G 26 Y 39 D 47 m5C 48 Y 55 => 2 H+ + 2 S-adenosyl-L-homocysteine + tRNA Thr AGT ACU transcript D 16 D 17 D 20 m22G 26 Y 39 D 47 m5C 48 Y 55 m1A 58  (nucleus)

7847. tRNA_Thr_AGT_ACC transcription (tRNA_Thr_AGT_ACC_transcription)
   20 ATP + 15 CTP + 18 UTP + 20 GTP => 73 diphosphate + tRNA Thr AGT ACC transcript  (nucleus)

7848. tRNA_Thr_AGT_ACC_D_16
   H+ + NADPH + tRNA Thr AGT ACC transcript => NADP(+) + tRNA Thr AGT ACC transcript D 16  (nucleus)

7849. tRNA_Thr_AGT_ACC_D_17
   H+ + NADPH + tRNA Thr AGT ACC transcript D 16 => NADP(+) + tRNA Thr AGT ACC transcript D 16 D 17  (nucleus)

7850. tRNA_Thr_AGT_ACC_D_20
   H+ + NADPH + tRNA Thr AGT ACC transcript D 16 D 17 => NADP(+) + tRNA Thr AGT ACC transcript D 16 D 17 D 20  (nucleus)

7851. tRNA_Thr_AGT_ACC_m22G_26
   2 S-adenosyl-L-methionine + tRNA Thr AGT ACC transcript D 16 D 17 D 20 => 2 H+ + 2 S-adenosyl-L-homocysteine + tRNA Thr AGT ACC transcript D 16 D 17 D 20 m22G 26  (nucleus)

7852. tRNA_Thr_AGT_ACC_Y_39
   tRNA Thr AGT ACC transcript D 16 D 17 D 20 m22G 26 => tRNA Thr AGT ACC transcript D 16 D 17 D 20 m22G 26 Y 39  (nucleus)

7853. tRNA_Thr_AGT_ACC_D_47
   H+ + NADPH + tRNA Thr AGT ACC transcript D 16 D 17 D 20 m22G 26 Y 39 => NADP(+) + tRNA Thr AGT ACC transcript D 16 D 17 D 20 m22G 26 Y 39 D 47  (nucleus)

7854. tRNA_Thr_AGT_ACC_m5C_48
   S-adenosyl-L-methionine + tRNA Thr AGT ACC transcript D 16 D 17 D 20 m22G 26 Y 39 D 47 => H+ + S-adenosyl-L-homocysteine + tRNA Thr AGT ACC transcript D 16 D 17 D 20 m22G 26 Y 39 D 47 m5C 48  (nucleus)

7855. tRNA_Thr_AGT_ACC_Y_55
   tRNA Thr AGT ACC transcript D 16 D 17 D 20 m22G 26 Y 39 D 47 m5C 48 => tRNA Thr AGT ACC transcript D 16 D 17 D 20 m22G 26 Y 39 D 47 m5C 48 Y 55  (nucleus)

7856. tRNA_Thr_AGT_ACC_m1A_58
   2 S-adenosyl-L-methionine + tRNA Thr AGT ACC transcript D 16 D 17 D 20 m22G 26 Y 39 D 47 m5C 48 Y 55 => 2 H+ + 2 S-adenosyl-L-homocysteine + tRNA Thr AGT ACC transcript D 16 D 17 D 20 m22G 26 Y 39 D 47 m5C 48 Y 55 m1A 58  (nucleus)

7857. tRNA_Thr_CGT_ACG transcription (tRNA_Thr_CGT_ACG_transcription)
   15 ATP + 18 CTP + 16 UTP + 23 GTP => 72 diphosphate + tRNA Thr CGT ACG transcript  (nucleus)

7858. tRNA_Thr_CGT_ACG_D_16
   H+ + NADPH + tRNA Thr CGT ACG transcript => NADP(+) + tRNA Thr CGT ACG transcript D 16  (nucleus)

7859. tRNA_Thr_CGT_ACG_D_17
   H+ + NADPH + tRNA Thr CGT ACG transcript D 16 => NADP(+) + tRNA Thr CGT ACG transcript D 16 D 17  (nucleus)

7860. tRNA_Thr_CGT_ACG_D_20
   H+ + NADPH + tRNA Thr CGT ACG transcript D 16 D 17 => NADP(+) + tRNA Thr CGT ACG transcript D 16 D 17 D 20  (nucleus)

7861. tRNA_Thr_CGT_ACG_m22G_26
   2 S-adenosyl-L-methionine + tRNA Thr CGT ACG transcript D 16 D 17 D 20 => 2 H+ + 2 S-adenosyl-L-homocysteine + tRNA Thr CGT ACG transcript D 16 D 17 D 20 m22G 26  (nucleus)

7862. tRNA_Thr_CGT_ACG_Y_39
   tRNA Thr CGT ACG transcript D 16 D 17 D 20 m22G 26 => tRNA Thr CGT ACG transcript D 16 D 17 D 20 m22G 26 Y 39  (nucleus)

7863. tRNA_Thr_CGT_ACG_D_47
   H+ + NADPH + tRNA Thr CGT ACG transcript D 16 D 17 D 20 m22G 26 Y 39 => NADP(+) + tRNA Thr CGT ACG transcript D 16 D 17 D 20 m22G 26 Y 39 D 47  (nucleus)

7864. tRNA_Thr_CGT_ACG_m5C_48
   S-adenosyl-L-methionine + tRNA Thr CGT ACG transcript D 16 D 17 D 20 m22G 26 Y 39 D 47 => H+ + S-adenosyl-L-homocysteine + tRNA Thr CGT ACG transcript D 16 D 17 D 20 m22G 26 Y 39 D 47 m5C 48  (nucleus)

7865. tRNA_Thr_CGT_ACG_Y_55
   tRNA Thr CGT ACG transcript D 16 D 17 D 20 m22G 26 Y 39 D 47 m5C 48 => tRNA Thr CGT ACG transcript D 16 D 17 D 20 m22G 26 Y 39 D 47 m5C 48 Y 55  (nucleus)

7866. tRNA_Thr_CGT_ACG_m1A_58
   2 S-adenosyl-L-methionine + tRNA Thr CGT ACG transcript D 16 D 17 D 20 m22G 26 Y 39 D 47 m5C 48 Y 55 => 2 H+ + 2 S-adenosyl-L-homocysteine + tRNA Thr CGT ACG transcript D 16 D 17 D 20 m22G 26 Y 39 D 47 m5C 48 Y 55 m1A 58  (nucleus)

7867. tRNA_Thr_TGT_ACA transcription (tRNA_Thr_TGT_ACA_transcription)
   15 ATP + 15 CTP + 21 UTP + 21 GTP => 72 diphosphate + tRNA Thr TGT ACA transcript  (nucleus)

7868. tRNA_Thr_TGT_ACA_D_16
   H+ + NADPH + tRNA Thr TGT ACA transcript => NADP(+) + tRNA Thr TGT ACA transcript D 16  (nucleus)

7869. tRNA_Thr_TGT_ACA_D_17
   H+ + NADPH + tRNA Thr TGT ACA transcript D 16 => NADP(+) + tRNA Thr TGT ACA transcript D 16 D 17  (nucleus)

7870. tRNA_Thr_TGT_ACA_D_20
   H+ + NADPH + tRNA Thr TGT ACA transcript D 16 D 17 => NADP(+) + tRNA Thr TGT ACA transcript D 16 D 17 D 20  (nucleus)

7871. tRNA_Thr_TGT_ACA_m22G_26
   2 S-adenosyl-L-methionine + tRNA Thr TGT ACA transcript D 16 D 17 D 20 => 2 H+ + 2 S-adenosyl-L-homocysteine + tRNA Thr TGT ACA transcript D 16 D 17 D 20 m22G 26  (nucleus)

7872. tRNA_Thr_TGT_ACA_Y_39
   tRNA Thr TGT ACA transcript D 16 D 17 D 20 m22G 26 => tRNA Thr TGT ACA transcript D 16 D 17 D 20 m22G 26 Y 39  (nucleus)

7873. tRNA_Thr_TGT_ACA_D_47
   H+ + NADPH + tRNA Thr TGT ACA transcript D 16 D 17 D 20 m22G 26 Y 39 => NADP(+) + tRNA Thr TGT ACA transcript D 16 D 17 D 20 m22G 26 Y 39 D 47  (nucleus)

7874. tRNA_Thr_TGT_ACA_Y_55
   tRNA Thr TGT ACA transcript D 16 D 17 D 20 m22G 26 Y 39 D 47 => tRNA Thr TGT ACA transcript D 16 D 17 D 20 m22G 26 Y 39 D 47 Y 55  (nucleus)

7875. tRNA_Thr_TGT_ACA_m1A_58
   2 S-adenosyl-L-methionine + tRNA Thr TGT ACA transcript D 16 D 17 D 20 m22G 26 Y 39 D 47 Y 55 => 2 H+ + 2 S-adenosyl-L-homocysteine + tRNA Thr TGT ACA transcript D 16 D 17 D 20 m22G 26 Y 39 D 47 Y 55 m1A 58  (nucleus)

7876. tRNA_Trp_CCA_UGG transcription (tRNA_Trp_CCA_UGG_transcription)
   29 ATP + 21 CTP + 30 UTP + 26 GTP => 106 diphosphate + tRNA Trp CCA UGG transcript  (nucleus)

7877. tRNA_Trp_CCA_UGG_m1G_9
   S-adenosyl-L-methionine + tRNA Trp CCA UGG transcript => H+ + S-adenosyl-L-homocysteine + tRNA Trp CCA UGG transcript m1G 9  (nucleus)

7878. tRNA_Trp_CCA_UGG_D_16
   H+ + NADPH + tRNA Trp CCA UGG transcript m1G 9 => NADP(+) + tRNA Trp CCA UGG transcript m1G 9 D 16  (nucleus)

7879. tRNA_Trp_CCA_UGG_D_20
   H+ + NADPH + tRNA Trp CCA UGG transcript m1G 9 D 16 => NADP(+) + tRNA Trp CCA UGG transcript m1G 9 D 16 D 20  (nucleus)

7880. tRNA_Trp_CCA_UGG_Y_26
   tRNA Trp CCA UGG transcript m1G 9 D 16 D 20 => tRNA Trp CCA UGG transcript m1G 9 D 16 D 20 Y 26  (nucleus)

7881. tRNA_Trp_CCA_UGG_Y_26
   tRNA Trp CCA UGG transcript m1G 9 D 16 D 20 Y 26 => tRNA Trp CCA UGG transcript m1G 9 D 16 D 20 Y 26 Y 26  (nucleus)

7882. tRNA_Trp_CCA_UGG_Y_28
   tRNA Trp CCA UGG transcript m1G 9 D 16 D 20 Y 26 Y 26 => tRNA Trp CCA UGG transcript m1G 9 D 16 D 20 Y 26 Y 26 Y 28  (nucleus)

7883. tRNA_Trp_CCA_UGG_Y_39
   tRNA Trp CCA UGG transcript m1G 9 D 16 D 20 Y 26 Y 26 Y 28 => tRNA Trp CCA UGG transcript m1G 9 D 16 D 20 Y 26 Y 26 Y 28 Y 39  (nucleus)

7884. tRNA_Trp_CCA_UGG_m7G_46
   S-adenosyl-L-methionine + tRNA Trp CCA UGG transcript m1G 9 D 16 D 20 Y 26 Y 26 Y 28 Y 39 => S-adenosyl-L-homocysteine + tRNA Trp CCA UGG transcript m1G 9 D 16 D 20 Y 26 Y 26 Y 28 Y 39 m7G 46  (nucleus)

7885. tRNA_Trp_CCA_UGG_D_47
   H+ + NADPH + tRNA Trp CCA UGG transcript m1G 9 D 16 D 20 Y 26 Y 26 Y 28 Y 39 m7G 46 => NADP(+) + tRNA Trp CCA UGG transcript m1G 9 D 16 D 20 Y 26 Y 26 Y 28 Y 39 m7G 46 D 47  (nucleus)

7886. tRNA_Trp_CCA_UGG_Y_55
   tRNA Trp CCA UGG transcript m1G 9 D 16 D 20 Y 26 Y 26 Y 28 Y 39 m7G 46 D 47 => tRNA Trp CCA UGG transcript m1G 9 D 16 D 20 Y 26 Y 26 Y 28 Y 39 m7G 46 D 47 Y 55  (nucleus)

7887. tRNA_Trp_CCA_UGG_m1A_58
   2 S-adenosyl-L-methionine + tRNA Trp CCA UGG transcript m1G 9 D 16 D 20 Y 26 Y 26 Y 28 Y 39 m7G 46 D 47 Y 55 => 2 H+ + 2 S-adenosyl-L-homocysteine + tRNA Trp CCA UGG transcript m1G 9 D 16 D 20 Y 26 Y 26 Y 28 Y 39 m7G 46 D 47 Y 55 m1A 58  (nucleus)

7888. tRNA_Trp_CCA_UGG_Y_65
   tRNA Trp CCA UGG transcript m1G 9 D 16 D 20 Y 26 Y 26 Y 28 Y 39 m7G 46 D 47 Y 55 m1A 58 => tRNA Trp CCA UGG transcript m1G 9 D 16 D 20 Y 26 Y 26 Y 28 Y 39 m7G 46 D 47 Y 55 m1A 58 Y 65  (nucleus)

7889. tRNA_Tyr_GTA_UAU transcription (tRNA_Tyr_GTA_UAU_transcription)
   21 ATP + 22 CTP + 22 UTP + 24 GTP => 89 diphosphate + tRNA Tyr GTA UAU transcript  (nucleus)

7890. tRNA_Tyr_GTA_UAU_D_16
   H+ + NADPH + tRNA Tyr GTA UAU transcript => NADP(+) + tRNA Tyr GTA UAU transcript D 16  (nucleus)

7891. tRNA_Tyr_GTA_UAU_D_17
   H+ + NADPH + tRNA Tyr GTA UAU transcript D 16 => NADP(+) + tRNA Tyr GTA UAU transcript D 16 D 17  (nucleus)

7892. tRNA_Tyr_GTA_UAU_D_20
   H+ + NADPH + tRNA Tyr GTA UAU transcript D 16 D 17 => NADP(+) + tRNA Tyr GTA UAU transcript D 16 D 17 D 20  (nucleus)

7893. tRNA_Tyr_GTA_UAU_m22G_26
   2 S-adenosyl-L-methionine + tRNA Tyr GTA UAU transcript D 16 D 17 D 20 => 2 H+ + 2 S-adenosyl-L-homocysteine + tRNA Tyr GTA UAU transcript D 16 D 17 D 20 m22G 26  (nucleus)

7894. tRNA_Tyr_GTA_UAU_Y_35
   tRNA Tyr GTA UAU transcript D 16 D 17 D 20 m22G 26 => tRNA Tyr GTA UAU transcript D 16 D 17 D 20 m22G 26 Y 35  (nucleus)

7895. tRNA_Tyr_GTA_UAU_Y_39
   tRNA Tyr GTA UAU transcript D 16 D 17 D 20 m22G 26 Y 35 => tRNA Tyr GTA UAU transcript D 16 D 17 D 20 m22G 26 Y 35 Y 39  (nucleus)

7896. tRNA_Tyr_GTA_UAU_D_47
   H+ + NADPH + tRNA Tyr GTA UAU transcript D 16 D 17 D 20 m22G 26 Y 35 Y 39 => NADP(+) + tRNA Tyr GTA UAU transcript D 16 D 17 D 20 m22G 26 Y 35 Y 39 D 47  (nucleus)

7897. tRNA_Tyr_GTA_UAU_m5C_48
   S-adenosyl-L-methionine + tRNA Tyr GTA UAU transcript D 16 D 17 D 20 m22G 26 Y 35 Y 39 D 47 => H+ + S-adenosyl-L-homocysteine + tRNA Tyr GTA UAU transcript D 16 D 17 D 20 m22G 26 Y 35 Y 39 D 47 m5C 48  (nucleus)

7898. tRNA_Tyr_GTA_UAU_Y_55
   tRNA Tyr GTA UAU transcript D 16 D 17 D 20 m22G 26 Y 35 Y 39 D 47 m5C 48 => tRNA Tyr GTA UAU transcript D 16 D 17 D 20 m22G 26 Y 35 Y 39 D 47 m5C 48 Y 55  (nucleus)

7899. tRNA_Tyr_GTA_UAU_m1A_58
   2 S-adenosyl-L-methionine + tRNA Tyr GTA UAU transcript D 16 D 17 D 20 m22G 26 Y 35 Y 39 D 47 m5C 48 Y 55 => 2 H+ + 2 S-adenosyl-L-homocysteine + tRNA Tyr GTA UAU transcript D 16 D 17 D 20 m22G 26 Y 35 Y 39 D 47 m5C 48 Y 55 m1A 58  (nucleus)

7900. tRNA_Tyr_GTA_UAC transcription (tRNA_Tyr_GTA_UAC_transcription)
   21 ATP + 22 CTP + 22 UTP + 24 GTP => 89 diphosphate + tRNA Tyr GTA UAC transcript  (nucleus)

7901. tRNA_Tyr_GTA_UAC_D_16
   H+ + NADPH + tRNA Tyr GTA UAC transcript => NADP(+) + tRNA Tyr GTA UAC transcript D 16  (nucleus)

7902. tRNA_Tyr_GTA_UAC_D_17
   H+ + NADPH + tRNA Tyr GTA UAC transcript D 16 => NADP(+) + tRNA Tyr GTA UAC transcript D 16 D 17  (nucleus)

7903. tRNA_Tyr_GTA_UAC_D_20
   H+ + NADPH + tRNA Tyr GTA UAC transcript D 16 D 17 => NADP(+) + tRNA Tyr GTA UAC transcript D 16 D 17 D 20  (nucleus)

7904. tRNA_Tyr_GTA_UAC_m22G_26
   2 S-adenosyl-L-methionine + tRNA Tyr GTA UAC transcript D 16 D 17 D 20 => 2 H+ + 2 S-adenosyl-L-homocysteine + tRNA Tyr GTA UAC transcript D 16 D 17 D 20 m22G 26  (nucleus)

7905. tRNA_Tyr_GTA_UAC_Y_35
   tRNA Tyr GTA UAC transcript D 16 D 17 D 20 m22G 26 => tRNA Tyr GTA UAC transcript D 16 D 17 D 20 m22G 26 Y 35  (nucleus)

7906. tRNA_Tyr_GTA_UAC_Y_39
   tRNA Tyr GTA UAC transcript D 16 D 17 D 20 m22G 26 Y 35 => tRNA Tyr GTA UAC transcript D 16 D 17 D 20 m22G 26 Y 35 Y 39  (nucleus)

7907. tRNA_Tyr_GTA_UAC_D_47
   H+ + NADPH + tRNA Tyr GTA UAC transcript D 16 D 17 D 20 m22G 26 Y 35 Y 39 => NADP(+) + tRNA Tyr GTA UAC transcript D 16 D 17 D 20 m22G 26 Y 35 Y 39 D 47  (nucleus)

7908. tRNA_Tyr_GTA_UAC_m5C_48
   S-adenosyl-L-methionine + tRNA Tyr GTA UAC transcript D 16 D 17 D 20 m22G 26 Y 35 Y 39 D 47 => H+ + S-adenosyl-L-homocysteine + tRNA Tyr GTA UAC transcript D 16 D 17 D 20 m22G 26 Y 35 Y 39 D 47 m5C 48  (nucleus)

7909. tRNA_Tyr_GTA_UAC_Y_55
   tRNA Tyr GTA UAC transcript D 16 D 17 D 20 m22G 26 Y 35 Y 39 D 47 m5C 48 => tRNA Tyr GTA UAC transcript D 16 D 17 D 20 m22G 26 Y 35 Y 39 D 47 m5C 48 Y 55  (nucleus)

7910. tRNA_Tyr_GTA_UAC_m1A_58
   2 S-adenosyl-L-methionine + tRNA Tyr GTA UAC transcript D 16 D 17 D 20 m22G 26 Y 35 Y 39 D 47 m5C 48 Y 55 => 2 H+ + 2 S-adenosyl-L-homocysteine + tRNA Tyr GTA UAC transcript D 16 D 17 D 20 m22G 26 Y 35 Y 39 D 47 m5C 48 Y 55 m1A 58  (nucleus)

7911. tRNA_Val_AAC_GUU transcription (tRNA_Val_AAC_GUU_transcription)
   15 ATP + 19 CTP + 20 UTP + 20 GTP => 74 diphosphate + tRNA Val AAC GUU transcript  (nucleus)

7912. tRNA_Val_AAC_GUU_m1G_9
   S-adenosyl-L-methionine + tRNA Val AAC GUU transcript => H+ + S-adenosyl-L-homocysteine + tRNA Val AAC GUU transcript m1G 9  (nucleus)

7913. tRNA_Val_AAC_GUU_Y_13
   tRNA Val AAC GUU transcript m1G 9 => tRNA Val AAC GUU transcript m1G 9 Y 13  (nucleus)

7914. tRNA_Val_AAC_GUU_D_16
   H+ + NADPH + tRNA Val AAC GUU transcript m1G 9 Y 13 => NADP(+) + tRNA Val AAC GUU transcript m1G 9 Y 13 D 16  (nucleus)

7915. tRNA_Val_AAC_GUU_D_20
   H+ + NADPH + tRNA Val AAC GUU transcript m1G 9 Y 13 D 16 => NADP(+) + tRNA Val AAC GUU transcript m1G 9 Y 13 D 16 D 20  (nucleus)

7916. tRNA_Val_AAC_GUU_Y_27
   tRNA Val AAC GUU transcript m1G 9 Y 13 D 16 D 20 => tRNA Val AAC GUU transcript m1G 9 Y 13 D 16 D 20 Y 27  (nucleus)

7917. tRNA_Val_AAC_GUU_m7G_46
   S-adenosyl-L-methionine + tRNA Val AAC GUU transcript m1G 9 Y 13 D 16 D 20 Y 27 => S-adenosyl-L-homocysteine + tRNA Val AAC GUU transcript m1G 9 Y 13 D 16 D 20 Y 27 m7G 46  (nucleus)

7918. tRNA_Val_AAC_GUU_D_47
   H+ + NADPH + tRNA Val AAC GUU transcript m1G 9 Y 13 D 16 D 20 Y 27 m7G 46 => NADP(+) + tRNA Val AAC GUU transcript m1G 9 Y 13 D 16 D 20 Y 27 m7G 46 D 47  (nucleus)

7919. tRNA_Val_AAC_GUU_m5C_49
   S-adenosyl-L-methionine + tRNA Val AAC GUU transcript m1G 9 Y 13 D 16 D 20 Y 27 m7G 46 D 47 => H+ + S-adenosyl-L-homocysteine + tRNA Val AAC GUU transcript m1G 9 Y 13 D 16 D 20 Y 27 m7G 46 D 47 m5C 49  (nucleus)

7920. tRNA_Val_AAC_GUU_Y_55
   tRNA Val AAC GUU transcript m1G 9 Y 13 D 16 D 20 Y 27 m7G 46 D 47 m5C 49 => tRNA Val AAC GUU transcript m1G 9 Y 13 D 16 D 20 Y 27 m7G 46 D 47 m5C 49 Y 55  (nucleus)

7921. tRNA_Val_AAC_GUU_m1A_58
   2 S-adenosyl-L-methionine + tRNA Val AAC GUU transcript m1G 9 Y 13 D 16 D 20 Y 27 m7G 46 D 47 m5C 49 Y 55 => 2 H+ + 2 S-adenosyl-L-homocysteine + tRNA Val AAC GUU transcript m1G 9 Y 13 D 16 D 20 Y 27 m7G 46 D 47 m5C 49 Y 55 m1A 58  (nucleus)

7922. tRNA_Val_AAC_GUC transcription (tRNA_Val_AAC_GUC_transcription)
   15 ATP + 19 CTP + 20 UTP + 20 GTP => 74 diphosphate + tRNA Val AAC GUC transcript  (nucleus)

7923. tRNA_Val_AAC_GUC_m1G_9
   S-adenosyl-L-methionine + tRNA Val AAC GUC transcript => H+ + S-adenosyl-L-homocysteine + tRNA Val AAC GUC transcript m1G 9  (nucleus)

7924. tRNA_Val_AAC_GUC_Y_13
   tRNA Val AAC GUC transcript m1G 9 => tRNA Val AAC GUC transcript m1G 9 Y 13  (nucleus)

7925. tRNA_Val_AAC_GUC_D_16
   H+ + NADPH + tRNA Val AAC GUC transcript m1G 9 Y 13 => NADP(+) + tRNA Val AAC GUC transcript m1G 9 Y 13 D 16  (nucleus)

7926. tRNA_Val_AAC_GUC_D_20
   H+ + NADPH + tRNA Val AAC GUC transcript m1G 9 Y 13 D 16 => NADP(+) + tRNA Val AAC GUC transcript m1G 9 Y 13 D 16 D 20  (nucleus)

7927. tRNA_Val_AAC_GUC_Y_27
   tRNA Val AAC GUC transcript m1G 9 Y 13 D 16 D 20 => tRNA Val AAC GUC transcript m1G 9 Y 13 D 16 D 20 Y 27  (nucleus)

7928. tRNA_Val_AAC_GUC_m7G_46
   S-adenosyl-L-methionine + tRNA Val AAC GUC transcript m1G 9 Y 13 D 16 D 20 Y 27 => S-adenosyl-L-homocysteine + tRNA Val AAC GUC transcript m1G 9 Y 13 D 16 D 20 Y 27 m7G 46  (nucleus)

7929. tRNA_Val_AAC_GUC_D_47
   H+ + NADPH + tRNA Val AAC GUC transcript m1G 9 Y 13 D 16 D 20 Y 27 m7G 46 => NADP(+) + tRNA Val AAC GUC transcript m1G 9 Y 13 D 16 D 20 Y 27 m7G 46 D 47  (nucleus)

7930. tRNA_Val_AAC_GUC_m5C_49
   S-adenosyl-L-methionine + tRNA Val AAC GUC transcript m1G 9 Y 13 D 16 D 20 Y 27 m7G 46 D 47 => H+ + S-adenosyl-L-homocysteine + tRNA Val AAC GUC transcript m1G 9 Y 13 D 16 D 20 Y 27 m7G 46 D 47 m5C 49  (nucleus)

7931. tRNA_Val_AAC_GUC_Y_55
   tRNA Val AAC GUC transcript m1G 9 Y 13 D 16 D 20 Y 27 m7G 46 D 47 m5C 49 => tRNA Val AAC GUC transcript m1G 9 Y 13 D 16 D 20 Y 27 m7G 46 D 47 m5C 49 Y 55  (nucleus)

7932. tRNA_Val_AAC_GUC_m1A_58
   2 S-adenosyl-L-methionine + tRNA Val AAC GUC transcript m1G 9 Y 13 D 16 D 20 Y 27 m7G 46 D 47 m5C 49 Y 55 => 2 H+ + 2 S-adenosyl-L-homocysteine + tRNA Val AAC GUC transcript m1G 9 Y 13 D 16 D 20 Y 27 m7G 46 D 47 m5C 49 Y 55 m1A 58  (nucleus)

7933. tRNA_Val_CAC_GUG transcription (tRNA_Val_CAC_GUG_transcription)
   16 ATP + 20 CTP + 18 UTP + 19 GTP => 73 diphosphate + tRNA Val CAC GUG transcript  (nucleus)

7934. tRNA_Val_CAC_GUG_Y_13
   tRNA Val CAC GUG transcript => tRNA Val CAC GUG transcript Y 13  (nucleus)

7935. tRNA_Val_CAC_GUG_Y_27
   tRNA Val CAC GUG transcript Y 13 => tRNA Val CAC GUG transcript Y 13 Y 27  (nucleus)

7936. tRNA_Val_CAC_GUG_Y_28
   tRNA Val CAC GUG transcript Y 13 Y 27 => tRNA Val CAC GUG transcript Y 13 Y 27 Y 28  (nucleus)

7937. tRNA_Val_CAC_GUG_m7G_46
   S-adenosyl-L-methionine + tRNA Val CAC GUG transcript Y 13 Y 27 Y 28 => S-adenosyl-L-homocysteine + tRNA Val CAC GUG transcript Y 13 Y 27 Y 28 m7G 46  (nucleus)

7938. tRNA_Val_CAC_GUG_D_47
   H+ + NADPH + tRNA Val CAC GUG transcript Y 13 Y 27 Y 28 m7G 46 => NADP(+) + tRNA Val CAC GUG transcript Y 13 Y 27 Y 28 m7G 46 D 47  (nucleus)

7939. tRNA_Val_CAC_GUG_m5C_49
   S-adenosyl-L-methionine + tRNA Val CAC GUG transcript Y 13 Y 27 Y 28 m7G 46 D 47 => H+ + S-adenosyl-L-homocysteine + tRNA Val CAC GUG transcript Y 13 Y 27 Y 28 m7G 46 D 47 m5C 49  (nucleus)